EX_acgam_e13.33-EX_phe__L_e15.0Context_Model (extrevaro/e-merlin): Cysteine Metabolism
Organism: Escherichia coli str. K-12 substr. MG1655
4 reactions and 10 genes.
The model file names no subsystems; reactions are grouped by the subsystem or pathway that their identifiers have in BiGG, VMH, KEGG or MetaCyc, so a group may be only a fragment of its pathway.

reaction | equation | compartment | EC | gene rule | PMID
Adenylyl-sulfate kinase | Adenosine 5'-phosphosulfate + ATP C10H12N5O13P3 → ADP C10H12N5O10P2 + H+ + 3'-Phosphoadenylyl sulfate | cytosol | 2.7.1.25 | cysC [b2750] | -
Phosphoadenylyl-sulfate reductase (thioredoxin) | 3'-Phosphoadenylyl sulfate + Reduced thioredoxin → 2 H+ + Adenosine 3',5'-bisphosphate + Sulfite + Oxidized thioredoxin | cytosol | 1.8.4.8 | (trxC [b2582] and cysH [b2762]) or (cysH [b2762] and trxA [b3781]) | -
Alanyl aminopeptidase (cys-gly) | Cys Gly C5H10N2O3S + H2O → L-Cysteine + Glycine | cytosol | 3.4.11.1, 3.4.11.2, 3.4.11.23 | pepD [b0237] or pepN [b0932] or pepB [b2523] or pepA [b4260] | -
Cysteine Desulfhydrase | L-Cysteine + H2O → Hydrogen sulfide + Ammonium + Pyruvate | cytosol | 4.4.1.1, 4.4.1.28, 4.4.1.8 | metC [b3008] or tnaA [b3708] | -